Carbon fixation in photosynthetic organisms in Enterococcus faecalis str. Symbioflor 1
Subsystem of Path2Models BMID000000142504, a genome-scale metabolic model of Enterococcus faecalis str. Symbioflor 1. It holds 15 reactions and 14 genes.
The model assigns no subsystems; reactions are grouped by the KEGG pathway of their KEGG reaction, so a group may be only a fragment of its pathway. Arrows are two-way because the pipeline did not curate directions.

1. D-fructose-1,6-bisphosphate D-glyceraldehyde-3-phosphate-lyase (glycerone-phosphate-forming), EC 4.1.2.13
   D-fructofuranose 1,6-bisphosphate(4-) ⇌ D-glyceraldehyde 3-phosphate + glycerone phosphate  (intracellular)
   Genes: EFS1_0995
   KEGG R01068, R01070

2. D-glyceraldehyde-3-phosphate:NAD+ oxidoreductase (phosphorylating), EC 1.2.1.12, 1.2.1.13, 1.2.1.59
   H(+) + NADH(2-) + 3-phosphonato-D-glyceroyl phosphate(4-) ⇌ D-glyceraldehyde 3-phosphate + NAD(+) + phosphate  (intracellular)
   Genes: EFS1_1283 or EFS1_1687
   KEGG R01061

3. D-glyceraldehyde-3-phosphate aldose-ketose-isomerase, EC 5.3.1.1
   glycerone phosphate ⇌ D-glyceraldehyde 3-phosphate  (intracellular)
   Genes: EFS1_1685
   KEGG R01015

4. Sedoheptulose-7-phosphate:D-glyceraldehyde-3-phosphate glycolaldehyde transferase, EC 2.2.1.1
   sedoheptulose 7-phosphate(2-) + D-glyceraldehyde 3-phosphate ⇌ D-xylulose 5-phosphate(2-) + D-ribose 5-phosphate  (intracellular)
   Genes: EFS1_1337
   KEGG R01641

5. D-ribose-5-phosphate aldose-ketose-isomerase, EC 5.3.1.20, 5.3.1.6
   D-ribulose 5-phosphate(2-) ⇌ D-ribose 5-phosphate  (intracellular)
   Genes: EFS1_0140
   KEGG R01056

6. D-Ribulose-5-phosphate 3-epimerase, EC 5.1.3.1
   D-xylulose 5-phosphate(2-) ⇌ D-ribulose 5-phosphate(2-)  (intracellular)
   Genes: EFS1_2547
   KEGG R01529

7. D-Fructose 6-phosphate:D-glyceraldehyde-3-phosphate glycolaldehyde transferase, EC 2.2.1.1
   D-xylulose 5-phosphate(2-) + D-erythrose 4-phosphate(2-) ⇌ D-glyceraldehyde 3-phosphate + beta-D-fructofuranose 6-phosphate(2-)  (intracellular)
   Genes: EFS1_1337
   KEGG R01067, R01830

8. D-glyceraldehyde-3-phosphate:NADP+ oxidoreductase (phosphorylating), EC 1.2.1.13, 1.2.1.59
   H(+) + 3-phosphonato-D-glyceroyl phosphate(4-) + NADPH ⇌ NADP(+) + D-glyceraldehyde 3-phosphate + phosphate  (intracellular)
   Genes: EFS1_1283 or EFS1_1687
   KEGG R01063

9. D-Fructose-1,6-bisphosphate 1-phosphohydrolase, EC 3.1.3.11
   H2O + D-fructofuranose 1,6-bisphosphate(4-) ⇌ beta-D-fructofuranose 6-phosphate(2-) + phosphate  (intracellular)
   Genes: EFS1_1257 or EFS1_0873
   KEGG R00762, R04780

10. (S)-malate:NAD+ oxidoreductase (decarboxylating), EC 1.1.1.38, 1.1.1.39, 1.1.1.40, 4.1.1.3
   NAD(+) + (S)-malate ⇌ NADH(2-) + CO(2) + pyruvate  (intracellular)
   Genes: EFS1_1031 or EFS1_2716
   KEGG R00214

11. L-Alanine:2-oxoglutarate aminotransferase, EC 2.6.1.2
   pyruvate + L-glutamate ⇌ 2-oxoglutarate + L-alanine zwitterion  (intracellular)
   Genes: EFS1_1132
   KEGG R00258

12. L-Aspartate:2-oxoglutarate aminotransferase, EC 2.6.1.1
   oxaloacetate + L-glutamate ⇌ 2-oxoglutarate + L-aspartate(1-)  (intracellular)
   Genes: EFS1_1132
   KEGG R00355

13. ATP:pyruvate,phosphate phosphotransferase, EC 2.7.9.1
   pyruvate + ATP + phosphate ⇌ H(+) + diphosphate(3-) + AMP + phosphoenolpyruvate  (intracellular)
   Genes: EFS1_0851
   KEGG R00206

14. Sedoheptulose 1,7-bisphosphate D-glyceraldehyde-3-phosphate-lyase, EC 4.1.2.-, 4.1.2.13
   D-erythrose 4-phosphate(2-) + glycerone phosphate ⇌ sedoheptulose 1,7-bisphosphate(4-)  (intracellular)
   Genes: EFS1_0995
   KEGG R01829

15. ATP:3-phospho-D-glycerate 1-phosphotransferase, EC 2.7.2.3
   3-phosphonato-D-glyceroyl phosphate(4-) + ADP ⇌ 3-phospho-D-glycerate + ATP  (intracellular)
   Genes: EFS1_1686
   KEGG R01512